One subsystem of Path2Models BMID000000141368, a genome-scale metabolic model of Pelodictyon phaeoclathratiforme (strain DSM 5477 / BU-1): 1 reaction and 1 gene.
The model assigns no subsystems; reactions are grouped by the KEGG pathway of their KEGG reaction, so a group may be only a fragment of its pathway. Arrows are two-way because the pipeline did not curate directions.

reaction | equation | compartment | EC | gene rule | PMID
GDPmannose:dolichyl-phosphate O-beta-D-mannosyltransferase | H(+) + GDP-alpha-D-mannose + Dolichyl phosphate ⇌ Dolichyl phosphate D-mannose + GDP(2-) | intracellular | 2.4.1.83 | Ppha_2691 | -

Subsystem: N-Glycan biosynthesis